2702.491 (emmamglass/bacterialvaginosis_interactions): Lysine biosynthesis
Organism: Gardnerella vaginalis
4 reactions and 7 genes.
The model file names no subsystems; reactions are grouped by the subsystem or pathway that their identifiers have in BiGG, VMH, KEGG or MetaCyc, so a group may be only a fragment of its pathway.
Identifiers like blo:BL1356 are KEGG genes, often of other species, which seem to stand in for this genome's matching genes.

1. Udp-N-Acetylmuramoyl-L-Alanyl-D-Glutamate:(L)-Meso-2,6-Diaminoheptanedioate Gamma-Ligase (Adp-Forming), EC 6.3.2.13
   meso-2,6-Diaminopimelate + UDP-N-acetylmuramoyl-L-alanyl-D-glutamate + ATP => UDP-N-acetylmuramoyl-L-alanyl-D-gamma-glutamyl-meso-2-6-diaminopimelate + ADP + Phosphate + H+  (cytosol)
   Genes: blo:BL1356 or mfi:DSM1535_2423 or svu:B1H20_07340

2. UDP-N-acetylmuramoyl-L-alanyl-D-glutamyl-meso-2,6-diaminopimeloyl-D-alanyl-D-alanine synthetase, EC 6.3.2.10, 6.3.2.15
   Ala-Ala + ATP + UDP-N-acetylmuramoyl-L-alanyl-D-gamma-glutamyl-meso-2-6-diaminopimelate <=> UDP-N-acetylmuramoyl-L-alanyl-D-glutamyl-6-carboxy-L-lysyl-D-alanyl- D-alanine + ADP + Phosphate + H+  (cytosol)
   Genes: slac:SKTS_14590 or gva:HMPREF0424_1105

3. Acetyl-L,L-diaminopimelate aminotransferase, EC 2.6.1.-
   N-acetyl-LL-2,6-diaminopimelate + 2-Oxoglutarate <=> L-2-Acetamido-6-oxopimelate + L-Glutamate  (cytosol)
   Genes: pchi:PC41400_22700

4. N-Succinyl-LL-2,6-diaminoheptanedioate amidohydrolase, EC 3.5.1.18
   N-Succinyl-L-2,6-diaminopimelate + H2O <=> LL-2,6-Diaminopimelate + Succinate  (cytosol)
   Genes: sgo:SGO_0459

Genes: blo:BL1356, mfi:DSM1535_2423, svu:B1H20_07340, pchi:PC41400_22700, slac:SKTS_14590, gva:HMPREF0424_1105, sgo:SGO_0459